Transport in Homo sapiens (part 94 of 100)
Subsystem of ecModel (SysBioChalmers/EnzymeConstrained_humanModels), a genome-scale metabolic model of Homo sapiens. It holds 21240 reactions and 2308 genes.
The model file names no subsystems; reactions are grouped by the subsystem or pathway that their identifiers have in BiGG, VMH, KEGG or MetaCyc, so a group may be only a fragment of its pathway.

- 2.02758e-07 prot_P08263 [extracellular] + pmet_HMR_2069_REV [mitochondria] => 2-hydroxyestrone-1-S-glutathione [mitochondria]. (reversible) (No19), encoded by GSTA1.
- 2.02758e-07 prot_P09210 [extracellular] + pmet_HMR_2069_REV [mitochondria] => 2-hydroxyestrone-1-S-glutathione [mitochondria]. (reversible) (No20), encoded by GSTA2.
- 2.02758e-07 prot_P10620 [extracellular] + pmet_HMR_2070_REV [endoplasmic reticulum] => 2-hydroxyestrone-1-S-glutathione [endoplasmic reticulum]. (reversible) (No1), encoded by MGST1.
- 2.02758e-07 prot_Q9H4Y5 [extracellular] + pmet_HMR_2070_REV [endoplasmic reticulum] => 2-hydroxyestrone-1-S-glutathione [endoplasmic reticulum]. (reversible) (No2), encoded by GSTO2.
- 2.02758e-07 prot_P09211 [extracellular] + pmet_HMR_2070_REV [endoplasmic reticulum] => 2-hydroxyestrone-1-S-glutathione [endoplasmic reticulum]. (reversible) (No3), encoded by GSTP1.
- 2.02758e-07 prot_Q99735 [extracellular] + pmet_HMR_2070_REV [endoplasmic reticulum] => 2-hydroxyestrone-1-S-glutathione [endoplasmic reticulum]. (reversible) (No4), encoded by MGST2.
- 2.02758e-07 prot_O43708 [extracellular] + pmet_HMR_2070_REV [endoplasmic reticulum] => 2-hydroxyestrone-1-S-glutathione [endoplasmic reticulum]. (reversible) (No5), encoded by GSTZ1.
- 2.02758e-07 prot_P0CG30 [extracellular] + pmet_HMR_2070_REV [endoplasmic reticulum] => 2-hydroxyestrone-1-S-glutathione [endoplasmic reticulum]. (reversible) (No6), encoded by GSTT2B.
- 2.02758e-07 prot_P09488 [extracellular] + pmet_HMR_2070_REV [endoplasmic reticulum] => 2-hydroxyestrone-1-S-glutathione [endoplasmic reticulum]. (reversible) (No7), encoded by GSTM1.
- 2.02758e-07 prot_P46439 [extracellular] + pmet_HMR_2070_REV [endoplasmic reticulum] => 2-hydroxyestrone-1-S-glutathione [endoplasmic reticulum]. (reversible) (No8), encoded by GSTM5.
- 2.02758e-07 prot_P21266 [extracellular] + pmet_HMR_2070_REV [endoplasmic reticulum] => 2-hydroxyestrone-1-S-glutathione [endoplasmic reticulum]. (reversible) (No9), encoded by GSTM3.
- 2.02758e-07 prot_O14880 [extracellular] + pmet_HMR_2070_REV [endoplasmic reticulum] => 2-hydroxyestrone-1-S-glutathione [endoplasmic reticulum]. (reversible) (No10), encoded by MGST3.
- 2.02758e-07 prot_P78417 [extracellular] + pmet_HMR_2070_REV [endoplasmic reticulum] => 2-hydroxyestrone-1-S-glutathione [endoplasmic reticulum]. (reversible) (No11), encoded by GSTO1.
- 2.02758e-07 prot_O60760 [extracellular] + pmet_HMR_2070_REV [endoplasmic reticulum] => 2-hydroxyestrone-1-S-glutathione [endoplasmic reticulum]. (reversible) (No12), encoded by HPGDS.
- 2.02758e-07 prot_Q03013 [extracellular] + pmet_HMR_2070_REV [endoplasmic reticulum] => 2-hydroxyestrone-1-S-glutathione [endoplasmic reticulum]. (reversible) (No13), encoded by GSTM4.
- 2.02758e-07 prot_O15217 [extracellular] + pmet_HMR_2070_REV [endoplasmic reticulum] => 2-hydroxyestrone-1-S-glutathione [endoplasmic reticulum]. (reversible) (No14), encoded by GSTA4.
- 2.02758e-07 prot_Q16772 [extracellular] + pmet_HMR_2070_REV [endoplasmic reticulum] => 2-hydroxyestrone-1-S-glutathione [endoplasmic reticulum]. (reversible) (No15), encoded by GSTA3.
- 2.02758e-07 prot_Q7RTV2 [extracellular] + pmet_HMR_2070_REV [endoplasmic reticulum] => 2-hydroxyestrone-1-S-glutathione [endoplasmic reticulum]. (reversible) (No16), encoded by GSTA5.
- 2.02758e-07 prot_Q9Y2Q3 [extracellular] + pmet_HMR_2070_REV [endoplasmic reticulum] => 2-hydroxyestrone-1-S-glutathione [endoplasmic reticulum]. (reversible) (No17), encoded by GSTK1.
- 2.02758e-07 prot_P28161 [extracellular] + pmet_HMR_2070_REV [endoplasmic reticulum] => 2-hydroxyestrone-1-S-glutathione [endoplasmic reticulum]. (reversible) (No18), encoded by GSTM2.
- 2.02758e-07 prot_P08263 [extracellular] + pmet_HMR_2070_REV [endoplasmic reticulum] => 2-hydroxyestrone-1-S-glutathione [endoplasmic reticulum]. (reversible) (No19), encoded by GSTA1.
- 2.02758e-07 prot_P09210 [extracellular] + pmet_HMR_2070_REV [endoplasmic reticulum] => 2-hydroxyestrone-1-S-glutathione [endoplasmic reticulum]. (reversible) (No20), encoded by GSTA2.
- 2.02758e-07 prot_P10620 [extracellular] + pmet_HMR_2071_REV [peroxisome] => 2-hydroxyestrone-1-S-glutathione [peroxisome]. (reversible) (No1), encoded by MGST1.
- 2.02758e-07 prot_Q9H4Y5 [extracellular] + pmet_HMR_2071_REV [peroxisome] => 2-hydroxyestrone-1-S-glutathione [peroxisome]. (reversible) (No2), encoded by GSTO2.
- 2.02758e-07 prot_P09211 [extracellular] + pmet_HMR_2071_REV [peroxisome] => 2-hydroxyestrone-1-S-glutathione [peroxisome]. (reversible) (No3), encoded by GSTP1.
- 2.02758e-07 prot_Q99735 [extracellular] + pmet_HMR_2071_REV [peroxisome] => 2-hydroxyestrone-1-S-glutathione [peroxisome]. (reversible) (No4), encoded by MGST2.
- 2.02758e-07 prot_O43708 [extracellular] + pmet_HMR_2071_REV [peroxisome] => 2-hydroxyestrone-1-S-glutathione [peroxisome]. (reversible) (No5), encoded by GSTZ1.
- 2.02758e-07 prot_P0CG30 [extracellular] + pmet_HMR_2071_REV [peroxisome] => 2-hydroxyestrone-1-S-glutathione [peroxisome]. (reversible) (No6), encoded by GSTT2B.
- 2.02758e-07 prot_P09488 [extracellular] + pmet_HMR_2071_REV [peroxisome] => 2-hydroxyestrone-1-S-glutathione [peroxisome]. (reversible) (No7), encoded by GSTM1.
- 2.02758e-07 prot_P46439 [extracellular] + pmet_HMR_2071_REV [peroxisome] => 2-hydroxyestrone-1-S-glutathione [peroxisome]. (reversible) (No8), encoded by GSTM5.
- 2.02758e-07 prot_P21266 [extracellular] + pmet_HMR_2071_REV [peroxisome] => 2-hydroxyestrone-1-S-glutathione [peroxisome]. (reversible) (No9), encoded by GSTM3.
- 2.02758e-07 prot_O14880 [extracellular] + pmet_HMR_2071_REV [peroxisome] => 2-hydroxyestrone-1-S-glutathione [peroxisome]. (reversible) (No10), encoded by MGST3.
- 2.02758e-07 prot_P78417 [extracellular] + pmet_HMR_2071_REV [peroxisome] => 2-hydroxyestrone-1-S-glutathione [peroxisome]. (reversible) (No11), encoded by GSTO1.
- 2.02758e-07 prot_O60760 [extracellular] + pmet_HMR_2071_REV [peroxisome] => 2-hydroxyestrone-1-S-glutathione [peroxisome]. (reversible) (No12), encoded by HPGDS.
- 2.02758e-07 prot_Q03013 [extracellular] + pmet_HMR_2071_REV [peroxisome] => 2-hydroxyestrone-1-S-glutathione [peroxisome]. (reversible) (No13), encoded by GSTM4.
- 2.02758e-07 prot_O15217 [extracellular] + pmet_HMR_2071_REV [peroxisome] => 2-hydroxyestrone-1-S-glutathione [peroxisome]. (reversible) (No14), encoded by GSTA4.
- 2.02758e-07 prot_Q16772 [extracellular] + pmet_HMR_2071_REV [peroxisome] => 2-hydroxyestrone-1-S-glutathione [peroxisome]. (reversible) (No15), encoded by GSTA3.
- 2.02758e-07 prot_Q7RTV2 [extracellular] + pmet_HMR_2071_REV [peroxisome] => 2-hydroxyestrone-1-S-glutathione [peroxisome]. (reversible) (No16), encoded by GSTA5.
- 2.02758e-07 prot_Q9Y2Q3 [extracellular] + pmet_HMR_2071_REV [peroxisome] => 2-hydroxyestrone-1-S-glutathione [peroxisome]. (reversible) (No17), encoded by GSTK1.
- 2.02758e-07 prot_P28161 [extracellular] + pmet_HMR_2071_REV [peroxisome] => 2-hydroxyestrone-1-S-glutathione [peroxisome]. (reversible) (No18), encoded by GSTM2.
- 2.02758e-07 prot_P08263 [extracellular] + pmet_HMR_2071_REV [peroxisome] => 2-hydroxyestrone-1-S-glutathione [peroxisome]. (reversible) (No19), encoded by GSTA1.
- 2.02758e-07 prot_P09210 [extracellular] + pmet_HMR_2071_REV [peroxisome] => 2-hydroxyestrone-1-S-glutathione [peroxisome]. (reversible) (No20), encoded by GSTA2.
- 2.02758e-07 prot_P10620 [extracellular] + pmet_HMR_2072_REV [cytosol] => 2-hydroxyestrone-4-S-glutathione [cytosol]. (reversible) (No1), encoded by MGST1.
- 2.02758e-07 prot_Q9H4Y5 [extracellular] + pmet_HMR_2072_REV [cytosol] => 2-hydroxyestrone-4-S-glutathione [cytosol]. (reversible) (No2), encoded by GSTO2.
- 2.02758e-07 prot_P09211 [extracellular] + pmet_HMR_2072_REV [cytosol] => 2-hydroxyestrone-4-S-glutathione [cytosol]. (reversible) (No3), encoded by GSTP1.
- 2.02758e-07 prot_Q99735 [extracellular] + pmet_HMR_2072_REV [cytosol] => 2-hydroxyestrone-4-S-glutathione [cytosol]. (reversible) (No4), encoded by MGST2.
- 2.02758e-07 prot_O43708 [extracellular] + pmet_HMR_2072_REV [cytosol] => 2-hydroxyestrone-4-S-glutathione [cytosol]. (reversible) (No5), encoded by GSTZ1.
- 2.02758e-07 prot_P0CG30 [extracellular] + pmet_HMR_2072_REV [cytosol] => 2-hydroxyestrone-4-S-glutathione [cytosol]. (reversible) (No6), encoded by GSTT2B.
- 2.02758e-07 prot_P09488 [extracellular] + pmet_HMR_2072_REV [cytosol] => 2-hydroxyestrone-4-S-glutathione [cytosol]. (reversible) (No7), encoded by GSTM1.
- 2.02758e-07 prot_P46439 [extracellular] + pmet_HMR_2072_REV [cytosol] => 2-hydroxyestrone-4-S-glutathione [cytosol]. (reversible) (No8), encoded by GSTM5.
- 2.02758e-07 prot_P21266 [extracellular] + pmet_HMR_2072_REV [cytosol] => 2-hydroxyestrone-4-S-glutathione [cytosol]. (reversible) (No9), encoded by GSTM3.
- 2.02758e-07 prot_O14880 [extracellular] + pmet_HMR_2072_REV [cytosol] => 2-hydroxyestrone-4-S-glutathione [cytosol]. (reversible) (No10), encoded by MGST3.
- 2.02758e-07 prot_P78417 [extracellular] + pmet_HMR_2072_REV [cytosol] => 2-hydroxyestrone-4-S-glutathione [cytosol]. (reversible) (No11), encoded by GSTO1.
- 2.02758e-07 prot_O60760 [extracellular] + pmet_HMR_2072_REV [cytosol] => 2-hydroxyestrone-4-S-glutathione [cytosol]. (reversible) (No12), encoded by HPGDS.
- 2.02758e-07 prot_Q03013 [extracellular] + pmet_HMR_2072_REV [cytosol] => 2-hydroxyestrone-4-S-glutathione [cytosol]. (reversible) (No13), encoded by GSTM4.
- 2.02758e-07 prot_O15217 [extracellular] + pmet_HMR_2072_REV [cytosol] => 2-hydroxyestrone-4-S-glutathione [cytosol]. (reversible) (No14), encoded by GSTA4.
- 2.02758e-07 prot_Q16772 [extracellular] + pmet_HMR_2072_REV [cytosol] => 2-hydroxyestrone-4-S-glutathione [cytosol]. (reversible) (No15), encoded by GSTA3.
- 2.02758e-07 prot_Q7RTV2 [extracellular] + pmet_HMR_2072_REV [cytosol] => 2-hydroxyestrone-4-S-glutathione [cytosol]. (reversible) (No16), encoded by GSTA5.
- 2.02758e-07 prot_Q9Y2Q3 [extracellular] + pmet_HMR_2072_REV [cytosol] => 2-hydroxyestrone-4-S-glutathione [cytosol]. (reversible) (No17), encoded by GSTK1.
- 2.02758e-07 prot_P28161 [extracellular] + pmet_HMR_2072_REV [cytosol] => 2-hydroxyestrone-4-S-glutathione [cytosol]. (reversible) (No18), encoded by GSTM2.
- 2.02758e-07 prot_P08263 [extracellular] + pmet_HMR_2072_REV [cytosol] => 2-hydroxyestrone-4-S-glutathione [cytosol]. (reversible) (No19), encoded by GSTA1.
- 2.02758e-07 prot_P09210 [extracellular] + pmet_HMR_2072_REV [cytosol] => 2-hydroxyestrone-4-S-glutathione [cytosol]. (reversible) (No20), encoded by GSTA2.
- 2.02758e-07 prot_P10620 [extracellular] + pmet_HMR_2073_REV [mitochondria] => 2-hydroxyestrone-4-S-glutathione [mitochondria]. (reversible) (No1), encoded by MGST1.
- 2.02758e-07 prot_Q9H4Y5 [extracellular] + pmet_HMR_2073_REV [mitochondria] => 2-hydroxyestrone-4-S-glutathione [mitochondria]. (reversible) (No2), encoded by GSTO2.
- 2.02758e-07 prot_P09211 [extracellular] + pmet_HMR_2073_REV [mitochondria] => 2-hydroxyestrone-4-S-glutathione [mitochondria]. (reversible) (No3), encoded by GSTP1.
- 2.02758e-07 prot_Q99735 [extracellular] + pmet_HMR_2073_REV [mitochondria] => 2-hydroxyestrone-4-S-glutathione [mitochondria]. (reversible) (No4), encoded by MGST2.
- 2.02758e-07 prot_O43708 [extracellular] + pmet_HMR_2073_REV [mitochondria] => 2-hydroxyestrone-4-S-glutathione [mitochondria]. (reversible) (No5), encoded by GSTZ1.
- 2.02758e-07 prot_P0CG30 [extracellular] + pmet_HMR_2073_REV [mitochondria] => 2-hydroxyestrone-4-S-glutathione [mitochondria]. (reversible) (No6), encoded by GSTT2B.
- 2.02758e-07 prot_P09488 [extracellular] + pmet_HMR_2073_REV [mitochondria] => 2-hydroxyestrone-4-S-glutathione [mitochondria]. (reversible) (No7), encoded by GSTM1.
- 2.02758e-07 prot_P46439 [extracellular] + pmet_HMR_2073_REV [mitochondria] => 2-hydroxyestrone-4-S-glutathione [mitochondria]. (reversible) (No8), encoded by GSTM5.
- 2.02758e-07 prot_P21266 [extracellular] + pmet_HMR_2073_REV [mitochondria] => 2-hydroxyestrone-4-S-glutathione [mitochondria]. (reversible) (No9), encoded by GSTM3.
- 2.02758e-07 prot_O14880 [extracellular] + pmet_HMR_2073_REV [mitochondria] => 2-hydroxyestrone-4-S-glutathione [mitochondria]. (reversible) (No10), encoded by MGST3.
- 2.02758e-07 prot_P78417 [extracellular] + pmet_HMR_2073_REV [mitochondria] => 2-hydroxyestrone-4-S-glutathione [mitochondria]. (reversible) (No11), encoded by GSTO1.
- 2.02758e-07 prot_O60760 [extracellular] + pmet_HMR_2073_REV [mitochondria] => 2-hydroxyestrone-4-S-glutathione [mitochondria]. (reversible) (No12), encoded by HPGDS.
- 2.02758e-07 prot_Q03013 [extracellular] + pmet_HMR_2073_REV [mitochondria] => 2-hydroxyestrone-4-S-glutathione [mitochondria]. (reversible) (No13), encoded by GSTM4.
- 2.02758e-07 prot_O15217 [extracellular] + pmet_HMR_2073_REV [mitochondria] => 2-hydroxyestrone-4-S-glutathione [mitochondria]. (reversible) (No14), encoded by GSTA4.
- 2.02758e-07 prot_Q16772 [extracellular] + pmet_HMR_2073_REV [mitochondria] => 2-hydroxyestrone-4-S-glutathione [mitochondria]. (reversible) (No15), encoded by GSTA3.
- 2.02758e-07 prot_Q7RTV2 [extracellular] + pmet_HMR_2073_REV [mitochondria] => 2-hydroxyestrone-4-S-glutathione [mitochondria]. (reversible) (No16), encoded by GSTA5.
- 2.02758e-07 prot_Q9Y2Q3 [extracellular] + pmet_HMR_2073_REV [mitochondria] => 2-hydroxyestrone-4-S-glutathione [mitochondria]. (reversible) (No17), encoded by GSTK1.
- 2.02758e-07 prot_P28161 [extracellular] + pmet_HMR_2073_REV [mitochondria] => 2-hydroxyestrone-4-S-glutathione [mitochondria]. (reversible) (No18), encoded by GSTM2.
- 2.02758e-07 prot_P08263 [extracellular] + pmet_HMR_2073_REV [mitochondria] => 2-hydroxyestrone-4-S-glutathione [mitochondria]. (reversible) (No19), encoded by GSTA1.
- 2.02758e-07 prot_P09210 [extracellular] + pmet_HMR_2073_REV [mitochondria] => 2-hydroxyestrone-4-S-glutathione [mitochondria]. (reversible) (No20), encoded by GSTA2.
- 2.02758e-07 prot_P10620 [extracellular] + pmet_HMR_2074_REV [endoplasmic reticulum] => 2-hydroxyestrone-4-S-glutathione [endoplasmic reticulum]. (reversible) (No1), encoded by MGST1.
- 2.02758e-07 prot_Q9H4Y5 [extracellular] + pmet_HMR_2074_REV [endoplasmic reticulum] => 2-hydroxyestrone-4-S-glutathione [endoplasmic reticulum]. (reversible) (No2), encoded by GSTO2.
- 2.02758e-07 prot_P09211 [extracellular] + pmet_HMR_2074_REV [endoplasmic reticulum] => 2-hydroxyestrone-4-S-glutathione [endoplasmic reticulum]. (reversible) (No3), encoded by GSTP1.
- 2.02758e-07 prot_Q99735 [extracellular] + pmet_HMR_2074_REV [endoplasmic reticulum] => 2-hydroxyestrone-4-S-glutathione [endoplasmic reticulum]. (reversible) (No4), encoded by MGST2.
- 2.02758e-07 prot_O43708 [extracellular] + pmet_HMR_2074_REV [endoplasmic reticulum] => 2-hydroxyestrone-4-S-glutathione [endoplasmic reticulum]. (reversible) (No5), encoded by GSTZ1.
- 2.02758e-07 prot_P0CG30 [extracellular] + pmet_HMR_2074_REV [endoplasmic reticulum] => 2-hydroxyestrone-4-S-glutathione [endoplasmic reticulum]. (reversible) (No6), encoded by GSTT2B.
- 2.02758e-07 prot_P09488 [extracellular] + pmet_HMR_2074_REV [endoplasmic reticulum] => 2-hydroxyestrone-4-S-glutathione [endoplasmic reticulum]. (reversible) (No7), encoded by GSTM1.
- 2.02758e-07 prot_P46439 [extracellular] + pmet_HMR_2074_REV [endoplasmic reticulum] => 2-hydroxyestrone-4-S-glutathione [endoplasmic reticulum]. (reversible) (No8), encoded by GSTM5.
- 2.02758e-07 prot_P21266 [extracellular] + pmet_HMR_2074_REV [endoplasmic reticulum] => 2-hydroxyestrone-4-S-glutathione [endoplasmic reticulum]. (reversible) (No9), encoded by GSTM3.
- 2.02758e-07 prot_O14880 [extracellular] + pmet_HMR_2074_REV [endoplasmic reticulum] => 2-hydroxyestrone-4-S-glutathione [endoplasmic reticulum]. (reversible) (No10), encoded by MGST3.
- 2.02758e-07 prot_P78417 [extracellular] + pmet_HMR_2074_REV [endoplasmic reticulum] => 2-hydroxyestrone-4-S-glutathione [endoplasmic reticulum]. (reversible) (No11), encoded by GSTO1.
- 2.02758e-07 prot_O60760 [extracellular] + pmet_HMR_2074_REV [endoplasmic reticulum] => 2-hydroxyestrone-4-S-glutathione [endoplasmic reticulum]. (reversible) (No12), encoded by HPGDS.
- 2.02758e-07 prot_Q03013 [extracellular] + pmet_HMR_2074_REV [endoplasmic reticulum] => 2-hydroxyestrone-4-S-glutathione [endoplasmic reticulum]. (reversible) (No13), encoded by GSTM4.
- 2.02758e-07 prot_O15217 [extracellular] + pmet_HMR_2074_REV [endoplasmic reticulum] => 2-hydroxyestrone-4-S-glutathione [endoplasmic reticulum]. (reversible) (No14), encoded by GSTA4.
- 2.02758e-07 prot_Q16772 [extracellular] + pmet_HMR_2074_REV [endoplasmic reticulum] => 2-hydroxyestrone-4-S-glutathione [endoplasmic reticulum]. (reversible) (No15), encoded by GSTA3.
- 2.02758e-07 prot_Q7RTV2 [extracellular] + pmet_HMR_2074_REV [endoplasmic reticulum] => 2-hydroxyestrone-4-S-glutathione [endoplasmic reticulum]. (reversible) (No16), encoded by GSTA5.
- 2.02758e-07 prot_Q9Y2Q3 [extracellular] + pmet_HMR_2074_REV [endoplasmic reticulum] => 2-hydroxyestrone-4-S-glutathione [endoplasmic reticulum]. (reversible) (No17), encoded by GSTK1.
- 2.02758e-07 prot_P28161 [extracellular] + pmet_HMR_2074_REV [endoplasmic reticulum] => 2-hydroxyestrone-4-S-glutathione [endoplasmic reticulum]. (reversible) (No18), encoded by GSTM2.
- 2.02758e-07 prot_P08263 [extracellular] + pmet_HMR_2074_REV [endoplasmic reticulum] => 2-hydroxyestrone-4-S-glutathione [endoplasmic reticulum]. (reversible) (No19), encoded by GSTA1.
- 2.02758e-07 prot_P09210 [extracellular] + pmet_HMR_2074_REV [endoplasmic reticulum] => 2-hydroxyestrone-4-S-glutathione [endoplasmic reticulum]. (reversible) (No20), encoded by GSTA2.
- 2.02758e-07 prot_P10620 [extracellular] + pmet_HMR_2075_REV [peroxisome] => 2-hydroxyestrone-4-S-glutathione [peroxisome]. (reversible) (No1), encoded by MGST1.
- 2.02758e-07 prot_Q9H4Y5 [extracellular] + pmet_HMR_2075_REV [peroxisome] => 2-hydroxyestrone-4-S-glutathione [peroxisome]. (reversible) (No2), encoded by GSTO2.
- 2.02758e-07 prot_P09211 [extracellular] + pmet_HMR_2075_REV [peroxisome] => 2-hydroxyestrone-4-S-glutathione [peroxisome]. (reversible) (No3), encoded by GSTP1.
- 2.02758e-07 prot_Q99735 [extracellular] + pmet_HMR_2075_REV [peroxisome] => 2-hydroxyestrone-4-S-glutathione [peroxisome]. (reversible) (No4), encoded by MGST2.
- 2.02758e-07 prot_O43708 [extracellular] + pmet_HMR_2075_REV [peroxisome] => 2-hydroxyestrone-4-S-glutathione [peroxisome]. (reversible) (No5), encoded by GSTZ1.
- 2.02758e-07 prot_P0CG30 [extracellular] + pmet_HMR_2075_REV [peroxisome] => 2-hydroxyestrone-4-S-glutathione [peroxisome]. (reversible) (No6), encoded by GSTT2B.
- 2.02758e-07 prot_P09488 [extracellular] + pmet_HMR_2075_REV [peroxisome] => 2-hydroxyestrone-4-S-glutathione [peroxisome]. (reversible) (No7), encoded by GSTM1.
- 2.02758e-07 prot_P46439 [extracellular] + pmet_HMR_2075_REV [peroxisome] => 2-hydroxyestrone-4-S-glutathione [peroxisome]. (reversible) (No8), encoded by GSTM5.
- 2.02758e-07 prot_P21266 [extracellular] + pmet_HMR_2075_REV [peroxisome] => 2-hydroxyestrone-4-S-glutathione [peroxisome]. (reversible) (No9), encoded by GSTM3.
- 2.02758e-07 prot_O14880 [extracellular] + pmet_HMR_2075_REV [peroxisome] => 2-hydroxyestrone-4-S-glutathione [peroxisome]. (reversible) (No10), encoded by MGST3.
- 2.02758e-07 prot_P78417 [extracellular] + pmet_HMR_2075_REV [peroxisome] => 2-hydroxyestrone-4-S-glutathione [peroxisome]. (reversible) (No11), encoded by GSTO1.
- 2.02758e-07 prot_O60760 [extracellular] + pmet_HMR_2075_REV [peroxisome] => 2-hydroxyestrone-4-S-glutathione [peroxisome]. (reversible) (No12), encoded by HPGDS.
- 2.02758e-07 prot_Q03013 [extracellular] + pmet_HMR_2075_REV [peroxisome] => 2-hydroxyestrone-4-S-glutathione [peroxisome]. (reversible) (No13), encoded by GSTM4.
- 2.02758e-07 prot_O15217 [extracellular] + pmet_HMR_2075_REV [peroxisome] => 2-hydroxyestrone-4-S-glutathione [peroxisome]. (reversible) (No14), encoded by GSTA4.
- 2.02758e-07 prot_Q16772 [extracellular] + pmet_HMR_2075_REV [peroxisome] => 2-hydroxyestrone-4-S-glutathione [peroxisome]. (reversible) (No15), encoded by GSTA3.
- 2.02758e-07 prot_Q7RTV2 [extracellular] + pmet_HMR_2075_REV [peroxisome] => 2-hydroxyestrone-4-S-glutathione [peroxisome]. (reversible) (No16), encoded by GSTA5.
- 2.02758e-07 prot_Q9Y2Q3 [extracellular] + pmet_HMR_2075_REV [peroxisome] => 2-hydroxyestrone-4-S-glutathione [peroxisome]. (reversible) (No17), encoded by GSTK1.
- 2.02758e-07 prot_P28161 [extracellular] + pmet_HMR_2075_REV [peroxisome] => 2-hydroxyestrone-4-S-glutathione [peroxisome]. (reversible) (No18), encoded by GSTM2.
- 2.02758e-07 prot_P08263 [extracellular] + pmet_HMR_2075_REV [peroxisome] => 2-hydroxyestrone-4-S-glutathione [peroxisome]. (reversible) (No19), encoded by GSTA1.
- 2.02758e-07 prot_P09210 [extracellular] + pmet_HMR_2075_REV [peroxisome] => 2-hydroxyestrone-4-S-glutathione [peroxisome]. (reversible) (No20), encoded by GSTA2.
- 8.68056e-07 prot_P05164 [extracellular] + pmet_HMR_2076_REV [cytosol] => 4-hydroxyestrone [cytosol] + H2O2 [cytosol]. (reversible) (No1), encoded by MPO.
- 8.02826e-06 prot_P07202 [extracellular] + pmet_HMR_2076_REV [cytosol] => 4-hydroxyestrone [cytosol] + H2O2 [cytosol]. (reversible) (No2), encoded by TPO.
- 1.32749e-08 prot_P30041 [extracellular] + pmet_HMR_2076_REV [cytosol] => 4-hydroxyestrone [cytosol] + H2O2 [cytosol]. (reversible) (No3), encoded by PRDX6.
- 2.04248e-05 prot_P11678 [extracellular] + pmet_HMR_2076_REV [cytosol] => 4-hydroxyestrone [cytosol] + H2O2 [cytosol]. (reversible) (No4), encoded by EPX.
- 2.04248e-05 prot_P22079 [extracellular] + pmet_HMR_2076_REV [cytosol] => 4-hydroxyestrone [cytosol] + H2O2 [cytosol]. (reversible) (No5), encoded by LPO.
- 8.68056e-07 prot_P05164 [extracellular] + pmet_HMR_2078_REV [endoplasmic reticulum] => 4-hydroxyestrone [endoplasmic reticulum] + H2O2 [endoplasmic reticulum]. (reversible) (No1), encoded by MPO.
- 8.02826e-06 prot_P07202 [extracellular] + pmet_HMR_2078_REV [endoplasmic reticulum] => 4-hydroxyestrone [endoplasmic reticulum] + H2O2 [endoplasmic reticulum]. (reversible) (No2), encoded by TPO.
- 1.32749e-08 prot_P30041 [extracellular] + pmet_HMR_2078_REV [endoplasmic reticulum] => 4-hydroxyestrone [endoplasmic reticulum] + H2O2 [endoplasmic reticulum]. (reversible) (No3), encoded by PRDX6.
- 2.04248e-05 prot_P11678 [extracellular] + pmet_HMR_2078_REV [endoplasmic reticulum] => 4-hydroxyestrone [endoplasmic reticulum] + H2O2 [endoplasmic reticulum]. (reversible) (No4), encoded by EPX.
- 2.04248e-05 prot_P22079 [extracellular] + pmet_HMR_2078_REV [endoplasmic reticulum] => 4-hydroxyestrone [endoplasmic reticulum] + H2O2 [endoplasmic reticulum]. (reversible) (No5), encoded by LPO.
- 2.02758e-07 prot_P10620 [extracellular] + pmet_HMR_2083_REV [cytosol] => 4-hydroxyestrone-2-S-glutathione [cytosol]. (reversible) (No1), encoded by MGST1.
- 2.02758e-07 prot_Q9H4Y5 [extracellular] + pmet_HMR_2083_REV [cytosol] => 4-hydroxyestrone-2-S-glutathione [cytosol]. (reversible) (No2), encoded by GSTO2.
- 2.02758e-07 prot_P09211 [extracellular] + pmet_HMR_2083_REV [cytosol] => 4-hydroxyestrone-2-S-glutathione [cytosol]. (reversible) (No3), encoded by GSTP1.
- 2.02758e-07 prot_Q99735 [extracellular] + pmet_HMR_2083_REV [cytosol] => 4-hydroxyestrone-2-S-glutathione [cytosol]. (reversible) (No4), encoded by MGST2.
- 2.02758e-07 prot_O43708 [extracellular] + pmet_HMR_2083_REV [cytosol] => 4-hydroxyestrone-2-S-glutathione [cytosol]. (reversible) (No5), encoded by GSTZ1.
- 2.02758e-07 prot_P0CG30 [extracellular] + pmet_HMR_2083_REV [cytosol] => 4-hydroxyestrone-2-S-glutathione [cytosol]. (reversible) (No6), encoded by GSTT2B.
- 2.02758e-07 prot_P09488 [extracellular] + pmet_HMR_2083_REV [cytosol] => 4-hydroxyestrone-2-S-glutathione [cytosol]. (reversible) (No7), encoded by GSTM1.
- 2.02758e-07 prot_P46439 [extracellular] + pmet_HMR_2083_REV [cytosol] => 4-hydroxyestrone-2-S-glutathione [cytosol]. (reversible) (No8), encoded by GSTM5.
- 2.02758e-07 prot_P21266 [extracellular] + pmet_HMR_2083_REV [cytosol] => 4-hydroxyestrone-2-S-glutathione [cytosol]. (reversible) (No9), encoded by GSTM3.
- 2.02758e-07 prot_O14880 [extracellular] + pmet_HMR_2083_REV [cytosol] => 4-hydroxyestrone-2-S-glutathione [cytosol]. (reversible) (No10), encoded by MGST3.
- 2.02758e-07 prot_P78417 [extracellular] + pmet_HMR_2083_REV [cytosol] => 4-hydroxyestrone-2-S-glutathione [cytosol]. (reversible) (No11), encoded by GSTO1.
- 2.02758e-07 prot_O60760 [extracellular] + pmet_HMR_2083_REV [cytosol] => 4-hydroxyestrone-2-S-glutathione [cytosol]. (reversible) (No12), encoded by HPGDS.
- 2.02758e-07 prot_Q03013 [extracellular] + pmet_HMR_2083_REV [cytosol] => 4-hydroxyestrone-2-S-glutathione [cytosol]. (reversible) (No13), encoded by GSTM4.
- 2.02758e-07 prot_O15217 [extracellular] + pmet_HMR_2083_REV [cytosol] => 4-hydroxyestrone-2-S-glutathione [cytosol]. (reversible) (No14), encoded by GSTA4.
- 2.02758e-07 prot_Q16772 [extracellular] + pmet_HMR_2083_REV [cytosol] => 4-hydroxyestrone-2-S-glutathione [cytosol]. (reversible) (No15), encoded by GSTA3.
- 2.02758e-07 prot_Q7RTV2 [extracellular] + pmet_HMR_2083_REV [cytosol] => 4-hydroxyestrone-2-S-glutathione [cytosol]. (reversible) (No16), encoded by GSTA5.
- 2.02758e-07 prot_Q9Y2Q3 [extracellular] + pmet_HMR_2083_REV [cytosol] => 4-hydroxyestrone-2-S-glutathione [cytosol]. (reversible) (No17), encoded by GSTK1.
- 2.02758e-07 prot_P28161 [extracellular] + pmet_HMR_2083_REV [cytosol] => 4-hydroxyestrone-2-S-glutathione [cytosol]. (reversible) (No18), encoded by GSTM2.
- 2.02758e-07 prot_P08263 [extracellular] + pmet_HMR_2083_REV [cytosol] => 4-hydroxyestrone-2-S-glutathione [cytosol]. (reversible) (No19), encoded by GSTA1.
- 2.02758e-07 prot_P09210 [extracellular] + pmet_HMR_2083_REV [cytosol] => 4-hydroxyestrone-2-S-glutathione [cytosol]. (reversible) (No20), encoded by GSTA2.
- 2.02758e-07 prot_P10620 [extracellular] + pmet_HMR_2084_REV [mitochondria] => 4-hydroxyestrone-2-S-glutathione [mitochondria]. (reversible) (No1), encoded by MGST1.
- 2.02758e-07 prot_Q9H4Y5 [extracellular] + pmet_HMR_2084_REV [mitochondria] => 4-hydroxyestrone-2-S-glutathione [mitochondria]. (reversible) (No2), encoded by GSTO2.
- 2.02758e-07 prot_P09211 [extracellular] + pmet_HMR_2084_REV [mitochondria] => 4-hydroxyestrone-2-S-glutathione [mitochondria]. (reversible) (No3), encoded by GSTP1.
- 2.02758e-07 prot_Q99735 [extracellular] + pmet_HMR_2084_REV [mitochondria] => 4-hydroxyestrone-2-S-glutathione [mitochondria]. (reversible) (No4), encoded by MGST2.
- 2.02758e-07 prot_O43708 [extracellular] + pmet_HMR_2084_REV [mitochondria] => 4-hydroxyestrone-2-S-glutathione [mitochondria]. (reversible) (No5), encoded by GSTZ1.
- 2.02758e-07 prot_P0CG30 [extracellular] + pmet_HMR_2084_REV [mitochondria] => 4-hydroxyestrone-2-S-glutathione [mitochondria]. (reversible) (No6), encoded by GSTT2B.
- 2.02758e-07 prot_P09488 [extracellular] + pmet_HMR_2084_REV [mitochondria] => 4-hydroxyestrone-2-S-glutathione [mitochondria]. (reversible) (No7), encoded by GSTM1.
- 2.02758e-07 prot_P46439 [extracellular] + pmet_HMR_2084_REV [mitochondria] => 4-hydroxyestrone-2-S-glutathione [mitochondria]. (reversible) (No8), encoded by GSTM5.
- 2.02758e-07 prot_P21266 [extracellular] + pmet_HMR_2084_REV [mitochondria] => 4-hydroxyestrone-2-S-glutathione [mitochondria]. (reversible) (No9), encoded by GSTM3.
- 2.02758e-07 prot_O14880 [extracellular] + pmet_HMR_2084_REV [mitochondria] => 4-hydroxyestrone-2-S-glutathione [mitochondria]. (reversible) (No10), encoded by MGST3.
- 2.02758e-07 prot_P78417 [extracellular] + pmet_HMR_2084_REV [mitochondria] => 4-hydroxyestrone-2-S-glutathione [mitochondria]. (reversible) (No11), encoded by GSTO1.
- 2.02758e-07 prot_O60760 [extracellular] + pmet_HMR_2084_REV [mitochondria] => 4-hydroxyestrone-2-S-glutathione [mitochondria]. (reversible) (No12), encoded by HPGDS.
- 2.02758e-07 prot_Q03013 [extracellular] + pmet_HMR_2084_REV [mitochondria] => 4-hydroxyestrone-2-S-glutathione [mitochondria]. (reversible) (No13), encoded by GSTM4.
- 2.02758e-07 prot_O15217 [extracellular] + pmet_HMR_2084_REV [mitochondria] => 4-hydroxyestrone-2-S-glutathione [mitochondria]. (reversible) (No14), encoded by GSTA4.
- 2.02758e-07 prot_Q16772 [extracellular] + pmet_HMR_2084_REV [mitochondria] => 4-hydroxyestrone-2-S-glutathione [mitochondria]. (reversible) (No15), encoded by GSTA3.
- 2.02758e-07 prot_Q7RTV2 [extracellular] + pmet_HMR_2084_REV [mitochondria] => 4-hydroxyestrone-2-S-glutathione [mitochondria]. (reversible) (No16), encoded by GSTA5.
- 2.02758e-07 prot_Q9Y2Q3 [extracellular] + pmet_HMR_2084_REV [mitochondria] => 4-hydroxyestrone-2-S-glutathione [mitochondria]. (reversible) (No17), encoded by GSTK1.
- 2.02758e-07 prot_P28161 [extracellular] + pmet_HMR_2084_REV [mitochondria] => 4-hydroxyestrone-2-S-glutathione [mitochondria]. (reversible) (No18), encoded by GSTM2.
- 2.02758e-07 prot_P08263 [extracellular] + pmet_HMR_2084_REV [mitochondria] => 4-hydroxyestrone-2-S-glutathione [mitochondria]. (reversible) (No19), encoded by GSTA1.
- 2.02758e-07 prot_P09210 [extracellular] + pmet_HMR_2084_REV [mitochondria] => 4-hydroxyestrone-2-S-glutathione [mitochondria]. (reversible) (No20), encoded by GSTA2.
- 2.02758e-07 prot_P10620 [extracellular] + pmet_HMR_2085_REV [endoplasmic reticulum] => 4-hydroxyestrone-2-S-glutathione [endoplasmic reticulum]. (reversible) (No1), encoded by MGST1.
- 2.02758e-07 prot_Q9H4Y5 [extracellular] + pmet_HMR_2085_REV [endoplasmic reticulum] => 4-hydroxyestrone-2-S-glutathione [endoplasmic reticulum]. (reversible) (No2), encoded by GSTO2.
- 2.02758e-07 prot_P09211 [extracellular] + pmet_HMR_2085_REV [endoplasmic reticulum] => 4-hydroxyestrone-2-S-glutathione [endoplasmic reticulum]. (reversible) (No3), encoded by GSTP1.
- 2.02758e-07 prot_Q99735 [extracellular] + pmet_HMR_2085_REV [endoplasmic reticulum] => 4-hydroxyestrone-2-S-glutathione [endoplasmic reticulum]. (reversible) (No4), encoded by MGST2.
- 2.02758e-07 prot_O43708 [extracellular] + pmet_HMR_2085_REV [endoplasmic reticulum] => 4-hydroxyestrone-2-S-glutathione [endoplasmic reticulum]. (reversible) (No5), encoded by GSTZ1.
- 2.02758e-07 prot_P0CG30 [extracellular] + pmet_HMR_2085_REV [endoplasmic reticulum] => 4-hydroxyestrone-2-S-glutathione [endoplasmic reticulum]. (reversible) (No6), encoded by GSTT2B.
- 2.02758e-07 prot_P09488 [extracellular] + pmet_HMR_2085_REV [endoplasmic reticulum] => 4-hydroxyestrone-2-S-glutathione [endoplasmic reticulum]. (reversible) (No7), encoded by GSTM1.
- 2.02758e-07 prot_P46439 [extracellular] + pmet_HMR_2085_REV [endoplasmic reticulum] => 4-hydroxyestrone-2-S-glutathione [endoplasmic reticulum]. (reversible) (No8), encoded by GSTM5.
- 2.02758e-07 prot_P21266 [extracellular] + pmet_HMR_2085_REV [endoplasmic reticulum] => 4-hydroxyestrone-2-S-glutathione [endoplasmic reticulum]. (reversible) (No9), encoded by GSTM3.
- 2.02758e-07 prot_O14880 [extracellular] + pmet_HMR_2085_REV [endoplasmic reticulum] => 4-hydroxyestrone-2-S-glutathione [endoplasmic reticulum]. (reversible) (No10), encoded by MGST3.
- 2.02758e-07 prot_P78417 [extracellular] + pmet_HMR_2085_REV [endoplasmic reticulum] => 4-hydroxyestrone-2-S-glutathione [endoplasmic reticulum]. (reversible) (No11), encoded by GSTO1.
- 2.02758e-07 prot_O60760 [extracellular] + pmet_HMR_2085_REV [endoplasmic reticulum] => 4-hydroxyestrone-2-S-glutathione [endoplasmic reticulum]. (reversible) (No12), encoded by HPGDS.
- 2.02758e-07 prot_Q03013 [extracellular] + pmet_HMR_2085_REV [endoplasmic reticulum] => 4-hydroxyestrone-2-S-glutathione [endoplasmic reticulum]. (reversible) (No13), encoded by GSTM4.
- 2.02758e-07 prot_O15217 [extracellular] + pmet_HMR_2085_REV [endoplasmic reticulum] => 4-hydroxyestrone-2-S-glutathione [endoplasmic reticulum]. (reversible) (No14), encoded by GSTA4.
- 2.02758e-07 prot_Q16772 [extracellular] + pmet_HMR_2085_REV [endoplasmic reticulum] => 4-hydroxyestrone-2-S-glutathione [endoplasmic reticulum]. (reversible) (No15), encoded by GSTA3.
- 2.02758e-07 prot_Q7RTV2 [extracellular] + pmet_HMR_2085_REV [endoplasmic reticulum] => 4-hydroxyestrone-2-S-glutathione [endoplasmic reticulum]. (reversible) (No16), encoded by GSTA5.
- 2.02758e-07 prot_Q9Y2Q3 [extracellular] + pmet_HMR_2085_REV [endoplasmic reticulum] => 4-hydroxyestrone-2-S-glutathione [endoplasmic reticulum]. (reversible) (No17), encoded by GSTK1.
- 2.02758e-07 prot_P28161 [extracellular] + pmet_HMR_2085_REV [endoplasmic reticulum] => 4-hydroxyestrone-2-S-glutathione [endoplasmic reticulum]. (reversible) (No18), encoded by GSTM2.
- 2.02758e-07 prot_P08263 [extracellular] + pmet_HMR_2085_REV [endoplasmic reticulum] => 4-hydroxyestrone-2-S-glutathione [endoplasmic reticulum]. (reversible) (No19), encoded by GSTA1.
- 2.02758e-07 prot_P09210 [extracellular] + pmet_HMR_2085_REV [endoplasmic reticulum] => 4-hydroxyestrone-2-S-glutathione [endoplasmic reticulum]. (reversible) (No20), encoded by GSTA2.
- 2.02758e-07 prot_P10620 [extracellular] + pmet_HMR_2086_REV [peroxisome] => 4-hydroxyestrone-2-S-glutathione [peroxisome]. (reversible) (No1), encoded by MGST1.
- 2.02758e-07 prot_Q9H4Y5 [extracellular] + pmet_HMR_2086_REV [peroxisome] => 4-hydroxyestrone-2-S-glutathione [peroxisome]. (reversible) (No2), encoded by GSTO2.
- 2.02758e-07 prot_P09211 [extracellular] + pmet_HMR_2086_REV [peroxisome] => 4-hydroxyestrone-2-S-glutathione [peroxisome]. (reversible) (No3), encoded by GSTP1.
- 2.02758e-07 prot_Q99735 [extracellular] + pmet_HMR_2086_REV [peroxisome] => 4-hydroxyestrone-2-S-glutathione [peroxisome]. (reversible) (No4), encoded by MGST2.
- 2.02758e-07 prot_O43708 [extracellular] + pmet_HMR_2086_REV [peroxisome] => 4-hydroxyestrone-2-S-glutathione [peroxisome]. (reversible) (No5), encoded by GSTZ1.
- 2.02758e-07 prot_P0CG30 [extracellular] + pmet_HMR_2086_REV [peroxisome] => 4-hydroxyestrone-2-S-glutathione [peroxisome]. (reversible) (No6), encoded by GSTT2B.
- 2.02758e-07 prot_P09488 [extracellular] + pmet_HMR_2086_REV [peroxisome] => 4-hydroxyestrone-2-S-glutathione [peroxisome]. (reversible) (No7), encoded by GSTM1.
- 2.02758e-07 prot_P46439 [extracellular] + pmet_HMR_2086_REV [peroxisome] => 4-hydroxyestrone-2-S-glutathione [peroxisome]. (reversible) (No8), encoded by GSTM5.
- 2.02758e-07 prot_P21266 [extracellular] + pmet_HMR_2086_REV [peroxisome] => 4-hydroxyestrone-2-S-glutathione [peroxisome]. (reversible) (No9), encoded by GSTM3.
- 2.02758e-07 prot_O14880 [extracellular] + pmet_HMR_2086_REV [peroxisome] => 4-hydroxyestrone-2-S-glutathione [peroxisome]. (reversible) (No10), encoded by MGST3.
- 2.02758e-07 prot_P78417 [extracellular] + pmet_HMR_2086_REV [peroxisome] => 4-hydroxyestrone-2-S-glutathione [peroxisome]. (reversible) (No11), encoded by GSTO1.
- 2.02758e-07 prot_O60760 [extracellular] + pmet_HMR_2086_REV [peroxisome] => 4-hydroxyestrone-2-S-glutathione [peroxisome]. (reversible) (No12), encoded by HPGDS.
- 2.02758e-07 prot_Q03013 [extracellular] + pmet_HMR_2086_REV [peroxisome] => 4-hydroxyestrone-2-S-glutathione [peroxisome]. (reversible) (No13), encoded by GSTM4.
- 2.02758e-07 prot_O15217 [extracellular] + pmet_HMR_2086_REV [peroxisome] => 4-hydroxyestrone-2-S-glutathione [peroxisome]. (reversible) (No14), encoded by GSTA4.
- 2.02758e-07 prot_Q16772 [extracellular] + pmet_HMR_2086_REV [peroxisome] => 4-hydroxyestrone-2-S-glutathione [peroxisome]. (reversible) (No15), encoded by GSTA3.
- 2.02758e-07 prot_Q7RTV2 [extracellular] + pmet_HMR_2086_REV [peroxisome] => 4-hydroxyestrone-2-S-glutathione [peroxisome]. (reversible) (No16), encoded by GSTA5.
- 2.02758e-07 prot_Q9Y2Q3 [extracellular] + pmet_HMR_2086_REV [peroxisome] => 4-hydroxyestrone-2-S-glutathione [peroxisome]. (reversible) (No17), encoded by GSTK1.
- 2.02758e-07 prot_P28161 [extracellular] + pmet_HMR_2086_REV [peroxisome] => 4-hydroxyestrone-2-S-glutathione [peroxisome]. (reversible) (No18), encoded by GSTM2.
- 2.02758e-07 prot_P08263 [extracellular] + pmet_HMR_2086_REV [peroxisome] => 4-hydroxyestrone-2-S-glutathione [peroxisome]. (reversible) (No19), encoded by GSTA1.
- 2.02758e-07 prot_P09210 [extracellular] + pmet_HMR_2086_REV [peroxisome] => 4-hydroxyestrone-2-S-glutathione [peroxisome]. (reversible) (No20), encoded by GSTA2.
- 8.68056e-07 prot_P05164 [extracellular] + pmet_HMR_2088_REV [cytosol] => 17beta-estradiol-3,4-semiquinone [cytosol] + 2 H2O [cytosol]. (reversible) (No1), encoded by MPO.
- 8.02826e-06 prot_P07202 [extracellular] + pmet_HMR_2088_REV [cytosol] => 17beta-estradiol-3,4-semiquinone [cytosol] + 2 H2O [cytosol]. (reversible) (No2), encoded by TPO.
- 2.90259e-07 prot_P30041 [extracellular] + pmet_HMR_2088_REV [cytosol] => 17beta-estradiol-3,4-semiquinone [cytosol] + 2 H2O [cytosol]. (reversible) (No3), encoded by PRDX6.
- 4.53145e-05 prot_P11678 [extracellular] + pmet_HMR_2088_REV [cytosol] => 17beta-estradiol-3,4-semiquinone [cytosol] + 2 H2O [cytosol]. (reversible) (No4), encoded by EPX.
- 4.53145e-05 prot_P22079 [extracellular] + pmet_HMR_2088_REV [cytosol] => 17beta-estradiol-3,4-semiquinone [cytosol] + 2 H2O [cytosol]. (reversible) (No5), encoded by LPO.
- 8.68056e-07 prot_P05164 [extracellular] + pmet_HMR_2089_REV [lysosome] => 17beta-estradiol-3,4-semiquinone [lysosome] + 2 H2O [lysosome]. (reversible) (No1), encoded by MPO.
- 8.02826e-06 prot_P07202 [extracellular] + pmet_HMR_2089_REV [lysosome] => 17beta-estradiol-3,4-semiquinone [lysosome] + 2 H2O [lysosome]. (reversible) (No2), encoded by TPO.
- 2.90259e-07 prot_P30041 [extracellular] + pmet_HMR_2089_REV [lysosome] => 17beta-estradiol-3,4-semiquinone [lysosome] + 2 H2O [lysosome]. (reversible) (No3), encoded by PRDX6.
- 4.53145e-05 prot_P11678 [extracellular] + pmet_HMR_2089_REV [lysosome] => 17beta-estradiol-3,4-semiquinone [lysosome] + 2 H2O [lysosome]. (reversible) (No4), encoded by EPX.
- 4.53145e-05 prot_P22079 [extracellular] + pmet_HMR_2089_REV [lysosome] => 17beta-estradiol-3,4-semiquinone [lysosome] + 2 H2O [lysosome]. (reversible) (No5), encoded by LPO.